One subsystem of Lactobacillus heilongjiangensis DSM 28069 (Tjmoutinho/Lactobacillus), a genome-scale metabolic model of Companilactobacillus heilongjiangensis: 5 reactions and 4 genes.
The model file names no subsystems; reactions are grouped by the subsystem or pathway that their identifiers have in BiGG, VMH, KEGG or MetaCyc, so a group may be only a fragment of its pathway.

1. ATP:thiamine diphosphotransferase, EC 2.7.6.2
   ATP + Thiamin <-> AMP + TPP + H+  (cytosol)
   Genes: 1074467_._3_._peg_._714

2. ATP:thiamin-phosphate phosphotransferase, EC 2.7.4.16
   ATP + H+ + Thiamine phosphate <-> ADP + TPP  (cytosol)
   Genes: 1074467_._3_._peg_._1599

3. Thiamin hydrolase, EC 3.5.99.2
   H2O + Thiamin -> H+ + Toxopyrimidine + 4-Methyl-5--2-hydroxyethyl-thiazole  (cytosol)
   Genes: 1074467_._3_._peg_._152

4. ATP:4-amino-5-hydroxymethyl-2-methylpyrimidine 5-phosphotransferase, EC 2.7.1.49
   ATP + Toxopyrimidine <-> ADP + H+ + 4-Amino-5-phosphomethyl-2-methylpyrimidine  (cytosol)
   Genes: 1074467_._3_._peg_._176

5. ATP:4-amino-2-methyl-5-phosphomethylpyrimidine phosphotransferase, EC 2.7.4.7
   ATP + H+ + 4-Amino-5-phosphomethyl-2-methylpyrimidine <-> ADP + 4-Amino-2-methyl-5-diphosphomethylpyrimidine  (cytosol)
   Genes: 1074467_._3_._peg_._176

Subsystem: Thiamine metabolism